Glutathione metabolism in Arcobacter butzleri (strain RM4018)
Subsystem of Path2Models BMID000000140660, a genome-scale metabolic model of Arcobacter butzleri (strain RM4018). It holds 13 reactions and 10 genes.
The model assigns no subsystems; reactions are grouped by the KEGG pathway of their KEGG reaction, so a group may be only a fragment of its pathway. Arrows are two-way because the pipeline did not curate directions.

1. S-adenosylmethioninamine:spermidine 3-aminopropyltransferase (MNXR4895_i), EC 2.5.1.16, 2.5.1.22
   H(+) + 5'-S-methyl-5'-thioadenosine + spermine(4+) ⇌ spermidine(3+) + S-adenosylmethioninaminium  (intracellular)
   Genes: ABU_RS00715

2. S-adenosylmethioninamine:putrescine 3-aminopropyltransferase (MNXR4892_i), EC 2.5.1.16
   H(+) + spermidine(3+) + 5'-S-methyl-5'-thioadenosine ⇌ putrescine + S-adenosylmethioninaminium  (intracellular)
   Genes: ABU_RS00715 or MetaCyc_GHWO_142_MONOMER

3. S-adenosylmethioninamine:cadaverine 3-aminopropyltransferase (MNXR60752_i), EC 2.5.1.16
   H(+) + 5'-S-methyl-5'-thioadenosine + aminopropylcadaverine ⇌ S-adenosylmethioninaminium + cadaverine  (intracellular)
   Genes: ABU_RS00715

4. gamma-L-glutamyl-L-cysteinyl-glycine:spermidine ligase (ADP-forming) (MNXR2823_i), EC 6.3.1.8, 6.3.1.9
   H(+) + glutathionylspermidinium(2+) + ADP + phosphate ⇌ spermidine(3+) + ATP + glutathione  (intracellular)
   Genes: ABU_RS05350 or MetaCyc_GHWO_1066_MONOMER

5. glutathione gamma-glutamylaminopeptidase (MNXR31648_i), EC 2.3.2.2, 3.4.11.4, 3.4.19.13
   H2O + glutathione ⇌ L-cysteinylglycine + L-glutamate  (intracellular)
   Genes: ggt

6. glutathione:L-amino-acid 5-glutamyltransferase (MNXR54737_i), EC 2.3.2.2
   H(+) + an L-amino acid + glutathione ⇌ 5-L-glutamyl amino acid + L-cysteinylglycine  (intracellular)
   Genes: ggt or MetaCyc_GHWO_959_MONOMER

7. (5-L-Glutamyl)-L-amino-acid 5-glutamyltransferase (cyclizing) (MNXR54280_i), EC 2.3.2.4
   H(+) + an L-amino acid + 5-oxo-L-prolinate ⇌ 5-L-glutamyl amino acid  (intracellular)

8. L-cysteinylglycine dipeptidase (MNXR718_i), EC 3.4.11.1, 3.4.11.2, 3.4.11.23, 3.4.13.-, 3.4.13.18, 3.4.13.3
   H2O + L-cysteinylglycine ⇌ glycine + L-cysteine zwitterion  (intracellular)
   Genes: ABU_RS03510 or ABU_RS06515 or MetaCyc_GHWO_1303_MONOMER

9. R04951 (MNXR15854_i), EC 3.4.11.1, 3.4.11.2, 3.4.11.23, 3.4.13.-
   H2O + R-S-Cysteinylglycine ⇌ S-alkyl-L-cysteine + glycine  (intracellular)
   Genes: ABU_RS03510 or ABU_RS06515

10. (5-Glutamyl)-peptide:amino-acid 5-glutamyltransferase (MNXR48635_i), EC 2.3.2.2
   H2O + R-S-Glutathione ⇌ H(+) + R-S-Cysteinylglycine + L-glutamate  (intracellular)
   Genes: ggt

11. 5-oxo-L-proline amidohydrolase (ATP-hydrolysing) (MNXR33124_i), EC 3.5.2.9
   2 H2O + ATP + 5-oxo-L-prolinate ⇌ H(+) + ADP + L-glutamate + phosphate  (intracellular)

12. gamma-L-glutamyl-L-cysteinyl-glycine:spermidine amidase (MNXR2822_i), EC 3.5.1.-, 3.5.1.78
   spermidine(3+) + glutathione ⇌ glutathionylspermidinium(2+) + H2O  (intracellular)
   Genes: ABU_RS05350

13. Isocitrate:NADP+ oxidoreductase (decarboxylating) (MNXR31729_i), EC 1.1.1.42
   CO(2) + 2-oxoglutarate + NADPH ⇌ NADP(+) + isocitrate(3-)  (intracellular)
   Genes: ABU_RS06555

Genes: ABU_RS00715, MetaCyc_GHWO_142_MONOMER, ggt, ABU_RS06555, MetaCyc_GHWO_959_MONOMER, ABU_RS05350, MetaCyc_GHWO_1066_MONOMER, ABU_RS03510, ABU_RS06515, MetaCyc_GHWO_1303_MONOMER